Butanoate metabolism in Pseudomonas putida KT2440
Subsystem of m9-EX_glc_e:7.44Context_Model (extrevaro/e-merlin), a genome-scale metabolic model of Pseudomonas putida KT2440. It holds 3 reactions and 3 genes.
The model file names no subsystems; reactions are grouped by the subsystem or pathway that their identifiers have in BiGG, VMH, KEGG or MetaCyc, so a group may be only a fragment of its pathway.

reaction | equation | compartment | EC | gene rule | PMID
HCO3 equilibration reaction | CO2 + H2O <-> H+ + Bicarbonate | cytosol | 4.2.1.1 | PP_0100 | -
3-HYDROXYBUTYRATE-DEHYDROGENASE-RXN | (R)-3-Hydroxybutanoate + NAD+ <-> Acetoacetate + H+ + NADH | cytosol | 1.1.1.30 | PP_3073 | -
R R  butanediol dehydrogenase | R R 2 3 Butanediol C4H10O2 + NAD+ <-> R Acetoin C4H8O2 + H+ + NADH | cytosol | 1.1.1.4 | PP_0552 | -

Genes: PP_0100, PP_3073, PP_0552